Nucleotide metabolism - Bartonella kosoy
KEGG pathway bky01232
Organism: Bartonella kosoy (Prokaryotes > Bacteria > Alphaproteobacteria > Bartonella)
Derived from the reference map by orthology, which does not show that the pathway is active here.
Class: Pathway map

Deoxyribonucleotide biosynthesis, ADP/GDP/CDP/UDP => dATP/dGTP/dCTP/dUTP (module M00053, complete in this genome):
1. ADP => dADP. dADP + Thioredoxin disulfide + H2O <=> Thioredoxin + ADP (R02017, EC 1.17.4.1). Catalysed by ribonucleoside-diphosphate reductase alpha chain: nrdE (D1093_02305); ribonucleoside-diphosphate reductase beta chain: nrdF (D1093_02310).
2. dADP <=> dATP. ATP + dADP <=> ADP + dATP (R01137, EC 2.7.4.6). Catalysed by nucleoside-diphosphate kinase: D1093_05685.
3. New starting compound: GDP => dGDP. dGDP + Thioredoxin disulfide + H2O <=> GDP + Thioredoxin (R02019, EC 1.17.4.1). Catalysed by ribonucleoside-diphosphate reductase alpha chain: nrdE; ribonucleoside-diphosphate reductase beta chain: nrdF.
4. dGDP <=> dGTP. ATP + dGDP <=> ADP + dGTP (R01857, EC 2.7.4.6). Catalysed by nucleoside-diphosphate kinase: D1093_05685.
5. New starting compound: CDP => dCDP. dCDP + Thioredoxin disulfide + H2O <=> Thioredoxin + CDP (R02024, EC 1.17.4.1). Catalysed by ribonucleoside-diphosphate reductase alpha chain: nrdE; ribonucleoside-diphosphate reductase beta chain: nrdF.
6. dCDP <=> dCTP. ATP + dCDP <=> ADP + dCTP (R02326, EC 2.7.4.6). Catalysed by nucleoside-diphosphate kinase: D1093_05685.
7. New starting compound: UDP <=> dUDP. dUDP + Thioredoxin disulfide + H2O <=> Thioredoxin + UDP (R02018, EC 1.17.4.1). Catalysed by ribonucleoside-diphosphate reductase alpha chain: nrdE; ribonucleoside-diphosphate reductase beta chain: nrdF.
8. dUDP <=> dUTP. ATP + dUDP <=> ADP + dUTP (R02331, EC 2.7.4.6). Catalysed by nucleoside-diphosphate kinase: D1093_05685.

Pyrimidine deoxyribonucleotide biosynthesis, UDP => dTTP (module M00938, complete in this genome):
1. UDP <=> dUDP. Reaction R02018 (nrdE, nrdF), as in step 7 of module M00053.
2. dUDP <=> dUTP. Reaction R02331 (D1093_05685), as in step 8 of module M00053.
3. dUTP => dUMP. dUTP + H2O <=> dUMP + Diphosphate (R02100, EC 3.6.1.23). Catalysed by dUTP diphosphatase: D1093_00115.
4. dUMP => dTMP. dUMP + 5,10-Methylenetetrahydrofolate <=> Dihydrofolate + dTMP (R02101, EC 2.1.1.45). Catalysed by thymidylate synthase: D1093_07745.
5. dTMP => dTDP. ATP + dTMP <=> ADP + dTDP (R02094, EC 2.7.4.9). Catalysed by dTMP kinase: D1093_04705, D1093_06710.
6. dTDP <=> dTTP. ATP + dTDP <=> ADP + dTTP (R02093, EC 2.7.4.6). Catalysed by nucleoside-diphosphate kinase: D1093_05685.

Guanine ribonucleotide biosynthesis, IMP => GDP,GTP (module M00050, complete in this genome):
1. IMP => Xanthosine 5'-phosphate. IMP + NAD+ + H2O <=> Xanthosine 5'-phosphate + NADH + H+ (R01130, EC 1.1.1.205). Catalysed by IMP dehydrogenase: guaB (D1093_02240).
2. Xanthosine 5'-phosphate => GMP. ATP + Xanthosine 5'-phosphate + Ammonia <=> AMP + Diphosphate + GMP (R01230, EC 6.3.5.2). Catalysed by GMP synthase (glutamine-hydrolysing): D1093_01040, guaA (D1093_02250). Alternatively: ATP + Xanthosine 5'-phosphate + L-Glutamine + H2O <=> AMP + Diphosphate + GMP + L-Glutamate (R01231, EC 6.3.5.2). Catalysed by GMP synthase (glutamine-hydrolysing): D1093_01040, guaA.
3. GMP <=> GDP. ATP + GMP <=> ADP + GDP (R00332, EC 2.7.4.8). Catalysed by guanylate kinase: D1093_05615.
4. GDP <=> GTP. ATP + GDP <=> ADP + GTP (R00330, EC 2.7.4.6). Catalysed by nucleoside-diphosphate kinase: D1093_05685.

Pyrimidine ribonucleotide biosynthesis, UMP => UDP/UTP,CDP/CTP (module M00052, complete in this genome):
1. UMP <=> UDP. ATP + UMP <=> ADP + UDP (R00158, EC 2.7.4.22). Catalysed by uridylate kinase: D1093_06045.
2. UDP <=> UTP. ATP + UDP <=> ADP + UTP (R00156, EC 2.7.4.6). Catalysed by nucleoside-diphosphate kinase: D1093_05685.
3. UTP => CTP. ATP + UTP + Ammonia <=> ADP + Orthophosphate + CTP (R00571, EC 6.3.4.2). Catalysed by CTP synthase: D1093_05765. Alternatively: ATP + UTP + L-Glutamine + H2O <=> ADP + Orthophosphate + CTP + L-Glutamate (R00573, EC 6.3.4.2). Catalysed by CTP synthase: D1093_05765.
4. CTP <=> CDP. ATP + CDP <=> ADP + CTP (R00570, EC 2.7.4.6). Catalysed by nucleoside-diphosphate kinase: D1093_05685.

Adenine ribonucleotide biosynthesis, IMP => ADP,ATP (module M00049, complete in this genome):
1. IMP => N6-(1,2-Dicarboxyethyl)-AMP. GTP + IMP + L-Aspartate <=> GDP + Orthophosphate + N6-(1,2-Dicarboxyethyl)-AMP (R01135, EC 6.3.4.4). Catalysed by adenylosuccinate synthase: D1093_04490.
2. N6-(1,2-Dicarboxyethyl)-AMP => AMP. N6-(1,2-Dicarboxyethyl)-AMP <=> Fumarate + AMP (R01083, EC 4.3.2.2). Catalysed by adenylosuccinate lyase: D1093_04115.
3. AMP <=> ADP. ATP + AMP <=> 2 ADP (R00127, EC 2.7.4.3). Catalysed by adenylate kinase: D1093_03715.
4. ADP <=> ATP. ATP + NDP <=> ADP + Nucleoside triphosphate (R00331, EC 2.7.4.6). Catalysed by nucleoside-diphosphate kinase: D1093_05685.

Further reactions:
  Adenosine => Inosine. Adenosine + H2O <=> Inosine + Ammonia (R01560, EC 3.5.4.4). Catalysed by purine-nucleoside/S-methyl-5'-thioadenosine phosphorylase / adenosine deaminase: pgeF (D1093_05230).
  Inosine <=> Hypoxanthine. Inosine + Orthophosphate <=> Hypoxanthine + alpha-D-Ribose 1-phosphate (R01863, EC 2.4.2.1). Catalysed by purine-nucleoside/S-methyl-5'-thioadenosine phosphorylase / adenosine deaminase: pgeF.
  Guanosine <=> Guanine. Guanosine + Orthophosphate <=> Guanine + alpha-D-Ribose 1-phosphate (R02147, EC 2.4.2.1). Catalysed by purine-nucleoside/S-methyl-5'-thioadenosine phosphorylase / adenosine deaminase: pgeF.
  dGTP => Deoxyguanosine. dGTP + H2O <=> Deoxyguanosine + Triphosphate (R01856, EC 3.1.5.1). Catalysed by dGTPase: D1093_04000.
  dGMP => Deoxyguanosine. dGMP + H2O <=> Deoxyguanosine + Orthophosphate (R01968, EC 3.1.3.89). Catalysed by 5'-nucleotidase: D1093_05485.
  dGMP <=> dGDP. ATP + dGMP <=> ADP + dGDP (R02090, EC 2.7.4.8). Catalysed by guanylate kinase: D1093_05615.
  CMP <=> CDP. ATP + CMP <=> ADP + CDP (R00512, EC 2.7.4.25). Catalysed by CMP/dCMP kinase: D1093_01725.
  dUMP => dUDP. ATP + dUMP <=> ADP + dUDP (R02098, EC 2.7.4.9). Catalysed by dTMP kinase: D1093_04705, D1093_06710.
  dUMP => Deoxyuridine. dUMP + H2O <=> Deoxyuridine + Orthophosphate (R02102, EC 3.1.3.89). Catalysed by 5'-nucleotidase: D1093_05485.
  dCMP => Deoxycytidine. dCMP + H2O <=> Deoxycytidine + Orthophosphate (R01664, EC 3.1.3.89). Catalysed by 5'-nucleotidase: D1093_05485.
  dCMP <=> dCDP. ATP + dCMP <=> ADP + dCDP (R01665, EC 2.7.4.25). Catalysed by CMP/dCMP kinase: D1093_01725.
  dCTP => dUTP. dCTP + H2O <=> dUTP + Ammonia (R02325, EC 3.5.4.13). Catalysed by dCTP deaminase: D1093_02675.
  dTMP => Thymidine. dTMP + H2O <=> Thymidine + Orthophosphate (R01569, EC 3.1.3.89). Catalysed by 5'-nucleotidase: D1093_05485.
  dTTP => dTMP. dTTP + H2O <=> dTMP + Diphosphate (R11323, EC 3.6.1.9, 3.6.1.-). Catalysed by nucleoside triphosphate diphosphatase: mazG (D1093_07120); nucleoside triphosphate pyrophosphatase: maf (D1093_01365), maf (D1093_09290).
  Adenosine <=> Adenine. Adenosine + Orthophosphate <=> Adenine + alpha-D-Ribose 1-phosphate (R01561, EC 2.4.2.1). Catalysed by purine-nucleoside/S-methyl-5'-thioadenosine phosphorylase / adenosine deaminase: pgeF.
  ATP => AMP. ATP + H2O <=> AMP + Diphosphate (R00087, EC 3.6.1.9). Catalysed by nucleoside triphosphate diphosphatase: mazG.
  GTP => GMP. GTP + H2O <=> GMP + Diphosphate (R00426, EC 3.6.1.9). Catalysed by nucleoside triphosphate diphosphatase: mazG.
  UTP => UMP. UTP + H2O <=> UMP + Diphosphate (R00662, EC 3.6.1.9, 3.6.1.-). Catalysed by nucleoside triphosphate diphosphatase: mazG; nucleoside triphosphate pyrophosphatase: maf.
  CTP => CMP. CTP + H2O <=> CMP + Diphosphate (R00515, EC 3.6.1.9, 3.6.1.-). Catalysed by nucleoside triphosphate diphosphatase: mazG; nucleoside triphosphate pyrophosphatase: maf.
  XTP => Xanthosine 5'-phosphate. XTP + H2O <=> Xanthosine 5'-phosphate + Diphosphate (R02720, EC 3.6.1.66). Catalysed by XTP/dITP diphosphohydrolase: rdgB (D1093_01595).
  dIDP <=> dITP. ATP + dIDP <=> ADP + dITP (R03530, EC 2.7.4.6). Catalysed by nucleoside-diphosphate kinase: D1093_05685.
  dITP => 2'-Deoxyinosine 5'-phosphate. dITP + H2O <=> 2'-Deoxyinosine 5'-phosphate + Diphosphate (R03531, EC 3.6.1.66). Catalysed by XTP/dITP diphosphohydrolase: rdgB.
  2'-Deoxyinosine 5'-phosphate => Deoxyinosine. 2'-Deoxyinosine 5'-phosphate + H2O <=> Deoxyinosine + Orthophosphate (R12958, EC 3.1.3.89). Catalysed by 5'-nucleotidase: D1093_05485.
  IDP <=> ITP. ATP + IDP <=> ADP + ITP (R00722, EC 2.7.4.6). Catalysed by nucleoside-diphosphate kinase: D1093_05685.
  dAMP <=> dADP. ATP + dAMP <=> ADP + dADP (R01547, EC 2.7.4.3). Catalysed by adenylate kinase: D1093_03715.
  dAMP => Deoxyadenosine. dAMP + H2O <=> Deoxyadenosine + Orthophosphate (R02088, EC 3.1.3.89). Catalysed by 5'-nucleotidase: D1093_05485.

Modules complete in this genome:
  Adenine ribonucleotide biosynthesis, IMP => ADP,ATP (M00049)
  Guanine ribonucleotide biosynthesis, IMP => GDP,GTP (M00050)
  Pyrimidine ribonucleotide biosynthesis, UMP => UDP/UTP,CDP/CTP (M00052)
  Deoxyribonucleotide biosynthesis, ADP/GDP/CDP/UDP => dATP/dGTP/dCTP/dUTP (M00053)
  Pyrimidine deoxyribonucleotide biosynthesis, UDP => dTTP (M00938)
